One subsystem of Model Exported from COBRA Toolbox (emilpaulitz/PCM), a genome-scale metabolic model of an organism or community that the file does not name: 10 reactions and 3 genes.

- Violaxanthin + 0.448643 prot_standard -> neoxanthin in the chloroplast. violaxanthin-neoxanthin isomerase (epoxide-opening) (EC 5.3.99.9), no gene assigned.
- neoxanthin + 0.448643 prot_standard -> Violaxanthin in the chloroplast. violaxanthin-neoxanthin isomerase (epoxide-opening) (reversible) (EC 5.3.99.9), no gene assigned.
- neoxanthin + 7.73132 prot_G00978 -> 9'-cis-Neoxanthin in the chloroplast. rxn04758 (EC 1.14.15.24), encoded by ATCol_0_4G37060.
- 9'-cis-Neoxanthin + 7.73132 prot_G00978 -> neoxanthin in the chloroplast. R06949 (reversible) (EC 1.14.15.24), encoded by ATCol_0_4G37060.
- neoxanthin + 0.414473 prot_G01261 -> 9'-cis-Neoxanthin in the chloroplast. rxn04758 (EC 1.14.15.24), encoded by ATCol_0_5G50220.
- 9'-cis-Neoxanthin + 0.414473 prot_G01261 -> neoxanthin in the chloroplast. R06949 (reversible) (EC 1.14.15.24), encoded by ATCol_0_5G50220.
- O2, oxygen + 9'-cis-Neoxanthin + 0.673157 prot_G00841 -> Xanthoxin + C25-Allenic-apo-aldehyde in the chloroplast. 9'-cis-Neoxanthin:9-cis-epoxycarotenoid dioxygenase (EC 1.13.11.51), encoded by ATCol_0_3G22970.
- Xanthoxin + C25-Allenic-apo-aldehyde + 0.444061 prot_G00841 -> O2, oxygen + 9'-cis-Neoxanthin in the chloroplast. 9'-cis-Neoxanthin:9-cis-epoxycarotenoid dioxygenase (reversible) (EC 1.13.11.51), encoded by ATCol_0_3G22970.
- Xanthoxin [chloroplast] -> Xanthoxin [cytosol]. Xanthoxin transporter, precursor for ABA production, no gene assigned. 10.1073/pnas.2502160122
Boundary reactions, chloroplast, leaves the system: C25-Allenic-apo-aldehyde.

Subsystem: ABA precursors